Valine, leucine, and isoleucine metabolism in an organism or community that the file does not name
Subsystem of 1167 (emmaatlls/git_repository_emma), a genome-scale metabolic model of an organism or community that the file does not name. It holds 20 reactions and 20 genes.
The model file names no subsystems; reactions are grouped by the subsystem or pathway that their identifiers have in BiGG, VMH, KEGG or MetaCyc, so a group may be only a fragment of its pathway.

reaction | equation | compartment | EC | gene rule | PMID
Acyl CoA dehydrogenase  isobutyryl CoA | 2 Isobutyryl-CoA + O2 → 2 2-Methylprop-2-enoyl-CoA + 2 H2O | cytosol | 1.3.99.2 | BDLOJB_01041 or BDLOJB_03523 | -
Dihydroxy-acid dehydratase (2,3-dihydroxy-3-methylbutanoate) | (R)-2,3-Dihydroxy-3-methylbutanoate → 3-Methyl-2-oxobutanoate + H2O | cytosol | 4.2.1.9 | BDLOJB_04927 | -
2-isopropylmalate synthase | 3-Methyl-2-oxobutanoate + Acetyl-CoA + H2O → 3-Carboxy-3-hydroxy-4-methylpentanoate + CoA + H+ | cytosol | 2.3.3.13 | BDLOJB_02783 or BDLOJB_04925 | -
2-isopropylmalate hydratase | 2-Isopropylmaleate + H2O ⇌ 3-Carboxy-3-hydroxy-4-methylpentanoate | cytosol | 4.2.1.33 | BDLOJB_02784 or BDLOJB_02785 or (BDLOJB_02784 and BDLOJB_02785) | -
Valine dehydrogenase | H2O + NAD+ + L-Valine ⇌ 3-Methyl-2-oxobutanoate + H+ + NADH + Ammonium | cytosol | 1.4.1.23, 1.4.1.9 | BDLOJB_03901 | -
Valine transaminase | 2-Oxoglutarate + L-Valine ⇌ 3-Methyl-2-oxobutanoate + L-Glutamate | cytosol | 2.6.1.42, 2.6.1.6 | BDLOJB_01056 or BDLOJB_01548 | -
Valine-pyruvate aminotransferase | 3-Methyl-2-oxobutanoate + L-Alanine ⇌ Pyruvate + L-Valine | cytosol | 2.6.1.66 | BDLOJB_00427 | -
2-aceto-2-hydroxybutanoate synthase | 2-Oxobutanoate + H+ + Pyruvate → (S)-2-Aceto-2-hydroxybutanoate + CO2 | cytosol | 2.2.1.6 | BDLOJB_04775 or BDLOJB_04928 or BDLOJB_04929 or (BDLOJB_04775 and BDLOJB_04928) or (BDLOJB_04928 and BDLOJB_04929) | -
Ketol-acid reductoisomerase (2-Acetolactate) | (S)-2-Aceto-2-hydroxybutanoate + H+ + NADPH ⇌ (R)-2,3-Dihydroxy-3-methylpentanoate + NADP+ | cytosol | 1.1.1.86 | BDLOJB_04930 | -
Dihydroxy-acid dehydratase (2,3-dihydroxy-3-methylpentanoate) | (R)-2,3-Dihydroxy-3-methylpentanoate → (S)-3-Methyl-2-oxopentanoate + H2O | cytosol | 4.2.1.9 | BDLOJB_04927 | -
Isoleucine transaminase | 2-Oxoglutarate + L-Isoleucine ⇌ (S)-3-Methyl-2-oxopentanoate + L-Glutamate | cytosol | 2.6.1.42 | BDLOJB_01056 or BDLOJB_01548 | -
Leucine transaminase | 2-Oxoglutarate + L-Leucine ⇌ 4-Methyl-2-oxopentanoate + L-Glutamate | cytosol | 2.6.1.42, 2.6.1.6, 2.6.1.67 | BDLOJB_01056 or BDLOJB_01548 | -
L leucine dehydrogenase | H2O + L-Leucine + NAD+ ⇌ 4-Methyl-2-oxopentanoate + H+ + NADH + Ammonium | cytosol | 1.4.1.9 | BDLOJB_03901 | -
Acetolactate synthase | H+ + 2 Pyruvate → (S)-2-Acetolactate + CO2 | cytosol | 2.2.1.6 | BDLOJB_04775 or BDLOJB_04928 or BDLOJB_04929 or (BDLOJB_04775 and BDLOJB_04928) or (BDLOJB_04928 and BDLOJB_04929) | -
Ketol-acid reductoisomerase (2,3-dihydroxy-3-methylbutanoate) | (R)-2,3-Dihydroxy-3-methylbutanoate + NADP+ ⇌ (S)-2-Acetolactate + H+ + NADPH | cytosol | 1.1.1.383, 1.1.1.86 | BDLOJB_04930 | -
3-isopropylmalate dehydrogenase | 3-Carboxy-2-hydroxy-4-methylpentanoate + NAD+ → 3-Carboxy-4-methyl-2-oxopentanoate + H+ + NADH | cytosol | 1.1.1.85 | BDLOJB_02782 or BDLOJB_04926 | -
2-Oxo-4-methyl-3-carboxypentanoate decarboxylation | 3-Carboxy-4-methyl-2-oxopentanoate + H+ → 4-Methyl-2-oxopentanoate + CO2 | cytosol | 1.1.1.85 | BDLOJB_02782 (can also be spontaneous) | -
3-isopropylmalate dehydratase | 3-Carboxy-2-hydroxy-4-methylpentanoate ⇌ 2-Isopropylmaleate + H2O | cytosol | 4.2.1.33 | BDLOJB_02784 or BDLOJB_02785 or (BDLOJB_02784 and BDLOJB_02785) | -
MB2CFO | FAD + 2-methylbutanoyl-CoA → Trans-2-Methylbut-2-enoyl-CoA + FADH2 + 4 H+ | cytosol | - | BDLOJB_01935 or BDLOJB_03523 | -
L-threonine deaminase | L-Threonine → 2-Oxobutanoate + Ammonium | cytosol | 4.3.1.19 | BDLOJB_00989 or BDLOJB_03491 or BDLOJB_04928 | -

Genes: BDLOJB_04775, BDLOJB_04928, BDLOJB_04929, BDLOJB_01041, BDLOJB_03523, BDLOJB_04927, BDLOJB_01056, BDLOJB_01548, BDLOJB_02782, BDLOJB_04926, BDLOJB_02784, BDLOJB_02785, BDLOJB_02783, BDLOJB_04925, BDLOJB_04930, BDLOJB_03901, BDLOJB_01935, BDLOJB_00989, BDLOJB_03491, BDLOJB_00427